One subsystem of 2702.456 (emmamglass/bacterialvaginosis_interactions), a genome-scale metabolic model of Gardnerella vaginalis: 10 reactions and 6 genes.
The model file names no subsystems; reactions are grouped by the subsystem or pathway that their identifiers have in BiGG, VMH, KEGG or MetaCyc, so a group may be only a fragment of its pathway.
Identifiers like fhw:RN87_10640 are KEGG genes, often of other species, which seem to stand in for this genome's matching genes.

reaction | equation | compartment | EC | gene rule | PMID
Gtp 8,9-Hydrolase | H2O + GTP => Formamidopyrimidine nucleoside triphosphate + H+ | cytosol | 3.5.4.16 | fhw:RN87_10640 | -
Formamidopyrimidine Nucleoside Triphosphate Amidohydrolase | H2O + Formamidopyrimidine nucleoside triphosphate <=> Formate + 2,5-Diaminopyrimidine nucleoside triphosphate + H+ | cytosol | 3.5.4.16 | fhw:RN87_10640 | -
2,5-Diaminopyrimidine Nucleoside Triphosphate Mutase | 2,5-Diaminopyrimidine nucleoside triphosphate <=> 2,5-Diamino-6-(5'-triphosphoryl-3',4'-trihydroxy-2'-oxopentyl)- amino-4-oxopyrimidine | cytosol | 3.5.4.16 | fhw:RN87_10640 | -
2-Amino-4-Hydroxy-6-(Erythro-1,2,3-Trihydroxypropyl) Dihydropteridine Triphosphate Hydrolase | 2,5-Diamino-6-(5'-triphosphoryl-3',4'-trihydroxy-2'-oxopentyl)- amino-4-oxopyrimidine => 7,8-Dihydroneopterin 3'-triphosphate + H2O | cytosol | 3.5.4.16 | fhw:RN87_10640 | -
Dihydroneopterin Aldolase | Dihydroneopterin <=> Glycolaldehyde + 6-hydroxymethyl dihydropterin | cytosol | 4.1.2.25 | gvh:HMPREF9231_1112 | -
2-amino-4-hydroxy-6-hydroxymethyldihydropteridine diphosphokinase | 6-hydroxymethyl dihydropterin + ATP <=> 2-Amino-4-hydroxy-6-hydroxymethyl-7-8-dihydropteridinediphosphate + AMP + 2 H+ | cytosol | 2.7.6.3 | gvh:HMPREF9231_1112 or gva:HMPREF0424_0664 | -
(2-amino-4-hydroxy-7,8-dihydropteridin-6-yl)methyl-diphosphate:4-aminobenzoate 2-amino-4-hydroxydihydropteridine-6-methenyltransferase | ABEE + 2-Amino-4-hydroxy-6-hydroxymethyl-7-8-dihydropteridinediphosphate => PPi + Dihydropteroate | cytosol | 2.5.1.15 | gva:HMPREF0424_0665 | -
7,8-dihydrofolate synthetase | Dihydropteroate + ATP + L-Glutamate => Dihydrofolate + ADP + Phosphate + H+ | cytosol | 6.3.2.12, 6.3.2.17 | gva:HMPREF0424_0464 | -
2-Amino-4-hydroxy-6-hydroxymethyl-7,8-dihydropteridine:4- | ABEE + 6-hydroxymethyl dihydropterin <=> H2O + Dihydropteroate | cytosol | 2.5.1.15 | gva:HMPREF0424_0665 | -
Aminodeoxychorismate Synthase | L-Glutamine + Chorismate <=> ADC + L-Glutamate | cytosol | 2.6.1.85 | rha:RHA1_ro06665 | -

Genes: fhw:RN87_10640, gvh:HMPREF9231_1112, gva:HMPREF0424_0664, gva:HMPREF0424_0464, gva:HMPREF0424_0665, rha:RHA1_ro06665

Subsystem: Folate biosynthesis